One subsystem of KBase model GCF_900087055.1, a genome-scale metabolic model of Plesiomonas shigelloides: 18 reactions and 13 genes.
The model file names no subsystems; reactions are grouped by the subsystem or pathway that their identifiers have in BiGG, VMH, KEGG or MetaCyc, so a group may be only a fragment of its pathway.

1. phosphoenolpyruvate:D-arabinose-5-phosphate C-(1-carboxyvinyl)transferase (phosphate-hydrolysing, 2-carboxy-2-oxoethyl-forming), EC 2.5.1.55, 4.1.2.16
   H2O + Phosphoenolpyruvate + D-Arabinose5-phosphate -> Phosphate + 3-Deoxy-D-manno-octulosonate8-phosphate  (cytosol)
   Genes: NCTC7364_RS05000

2. 3-Deoxy-D-manno-octulosonate-8-phosphate 8-phosphohydrolase, EC 3.1.3.45
   H2O + 3-Deoxy-D-manno-octulosonate8-phosphate -> Phosphate + KDO  (cytosol)
   Genes: NCTC7364_RS01725

3. CTP:3-deoxy-D-manno-octulosonate cytidylyltransferase, EC 2.7.7.38
   CTP + KDO -> PPi + H+ + CMP-KDO  (cytosol)
   Genes: NCTC7364_RS06095

4. CMP-3-deoxy-D-manno-oct-2-ulosonate:(KDO)-lipid IVA 3-deoxy-D-manno-oct-2-ulosonate transferase, EC 2.4.99.13
   CMP-KDO + KDO-lipid IV(A) -> CMP + H+ + kdo2-lipid iva  (cytosol)

5. Endotoxin Synthesis (lauroyl transferase), EC 2.3.1.-, 2.3.1.241
   kdo2-lipid iva + Dodecanoyl-ACP -> Lauroyl-KDO2-lipid IV(A) + ACP  (cytosol)
   Genes: NCTC7364_RS10675 and NCTC7364_RS02315

6. Endotoxin Synthesis (myristoyl transferase), EC 2.3.1.-
   Lauroyl-KDO2-lipid IV(A) + Myristoyl-ACP -> kdo2-lipid a + ACP  (cytosol)

7. CMP-3-deoxy-D-manno-oct-2-ulosonate:lipid IVA 3-deoxy-D-manno-oct-2-ulosonate transferase, EC 2.4.99.12
   CMP-KDO + Lipid IV(A) -> CMP + H+ + KDO-lipid IV(A)  (cytosol)

8. (R)-3-Hydroxytetradecanoly-[acyl-carrier-protein]:UDP-N-acetyl-glucosamine 3-O-(3-hydroxytetradecanoyl)transferase, EC 2.3.1.129
   UDP-N-acetylglucosamine + H+ + HMA -> UDP-3-O-(beta-hydroxymyristoyl)-N-acetylglucosamine + ACP  (cytosol)
   Genes: NCTC7364_RS12150

9. UDP-3-O-[(3R)-3-hydroxymyristoyl]-N-acetylglucosamine amidohydrolase, EC 3.5.1.108
   H2O + UDP-3-O-(beta-hydroxymyristoyl)-N-acetylglucosamine <-> Acetate + UDP-3-O-(beta-hydroxymyristoyl)-D-glucosamine  (cytosol)
   Genes: NCTC7364_RS01930

10. (3R)-3-hydroxymyristoyl-[acyl-carrier protein]:UDP-3-O-[(3R)-3-hydroxymyristoyl]-alpha-D-glucosamine N-acetyltransferase, EC 2.3.1.191
   UDP-3-O-(beta-hydroxymyristoyl)-D-glucosamine + HMA -> UDP-2,3-bis(3-hydroxytetradecanoyl)glucosamine + ACP  (cytosol)
   Genes: NCTC7364_RS12160

11. UDP-2,3-bis(3-hydroxytetradecanoyl)glucosamine:2,3-bis-(3-hydroxytetradecanoyl)-alpha-D-glucosaminyl-1-phosphate 2,3-bis(3-hydroxytetradecanoyl)-glucosaminyltransferase, EC 2.4.1.182
   UDP-2,3-bis(3-hydroxytetradecanoyl)glucosamine + Lipid X <-> UDP + Lipid A disaccharide  (cytosol)
   Genes: NCTC7364_RS12145

12. ATP:2,3,2',3'-tetrakis(3-hydroxytetradecanoyl)-D-glucosaminyl-beta-D-1,6-glucosaminyl-alpha-phosphate 4-O'-phosphotransferase, EC 2.7.1.130
   ATP + Lipid A disaccharide <-> ADP + H+ + Lipid IV(A)  (cytosol)
   Genes: NCTC7364_RS06085

13. UDP-2,3-bis[(3R)-3-hydroxymyristoyl]-alpha-D-glucosamine 2,3-bis[(3R)-3-hydroxymyristoyl]-beta-D-glucosaminyl 1-phosphate phosphohydrolase, EC 3.6.1.54
   H2O + UDP-2,3-bis(3-hydroxytetradecanoyl)glucosamine -> 2 H+ + UMP + Lipid X  (cytosol)
   Genes: NCTC7364_RS04705

14. D-glycero-beta-D-manno-heptose-7-phosphate aldose-ketose-isomerase, EC 5.3.1.28
   Sedoheptulose7-phosphate -> D-Glycero-D-manno-heptose7-phosphate  (cytosol)

15. ATP:D-glycero-beta-D-manno-heptose 7-phosphate 1-phosphotransferase, EC 2.7.1.167
   ATP + D-Glycero-D-manno-heptose7-phosphate -> ADP + H+ + D-Glycero-D-manno-heptose1-7-bisphosphate  (cytosol)

16. D-glycero-beta-D-manno-heptose 1,7-bisphosphate 7-phosphohydrolase, EC 3.1.3.82
   H2O + D-Glycero-D-manno-heptose1-7-bisphosphate -> Phosphate + D-Glycero-D-manno-heptose1-phosphate  (cytosol)
   Genes: NCTC7364_RS12050

17. ATP:D-glycero-beta-D-manno-heptose 1-phosphate adenylyltransferase, EC 2.7.7.70
   ATP + D-Glycero-D-manno-heptose1-phosphate -> PPi + ADP-D-glycero-D-manno-heptose  (cytosol)

18. ADP-D-glycero-D-manno-heptose 6-epimerase, EC 5.1.3.20
   ADP-D-glycero-D-manno-heptose <-> ADP-L-glycero-D-manno-heptose  (cytosol)
   Genes: NCTC7364_RS14170

Genes: NCTC7364_RS06085, NCTC7364_RS05000, NCTC7364_RS01725, NCTC7364_RS12050, NCTC7364_RS12145, NCTC7364_RS12160, NCTC7364_RS01930, NCTC7364_RS06095, NCTC7364_RS10675, NCTC7364_RS02315, NCTC7364_RS12150, NCTC7364_RS04705, NCTC7364_RS14170

Subsystem: Lipopolysaccharide biosynthesis